Cysteine and methionine metabolism in Salinispira pacifica
Subsystem of KBase model GCF_000507245.1, a genome-scale metabolic model of Salinispira pacifica. It holds 14 reactions and 16 genes.
The model file names no subsystems; reactions are grouped by the subsystem or pathway that their identifiers have in BiGG, VMH, KEGG or MetaCyc, so a group may be only a fragment of its pathway.

- Acetyl-CoA + L-Serine → CoA + O-Acetyl-L-serine in the cytosol. acetyl-CoA:L-serine O-acetyltransferase (EC 2.3.1.30), encoded by L21SP2_RS01400 and L21SP2_RS14750.
- H2S + O-Acetyl-L-serine → Acetate + L-Cysteine in the cytosol. O3-acetyl-L-serine:hydrogen-sulfide 2-amino-2-carboxyethyltransferase (EC 2.5.1.47, 2.5.1.65), encoded by L21SP2_RS13295 or L21SP2_RS10555.
- H2O + 5-Methylthioadenosine ⇌ Adenine + 5-Methylthio-D-ribose in the cytosol. Methylthioadenosine methylthioribohydrolase (EC 3.2.2.16, 3.2.2.9), encoded by L21SP2_RS01915 and L21SP2_RS13665.
- H2O + S-Adenosyl-homocysteine ⇌ Adenine + S-Ribosylhomocysteine in the cytosol. S-Adenosyl-L-homocysteine homocysteinylribohydrolase (EC 3.2.2.9), encoded by L21SP2_RS01915 and L21SP2_RS13665.
- H2S + O-Succinyl-L-homoserine → Succinate + Homocysteine in the cytosol. O4-succinyl-L-homoserine:hydrogen sulfide S-(3-amino-3-carboxypropyl)transferase (EC 2.5.1.-, 2.5.1.48), encoded by L21SP2_RS02280 and L21SP2_RS10565 and L21SP2_RS13290.
- S-Adenosyl-L-methionine + Homocysteine → S-Adenosyl-homocysteine + L-Methionine + H+ in the cytosol. S-Adenosyl-L-methionine:L-homocysteine S-methyltransferase (EC 2.1.1.10), encoded by L21SP2_RS15810.
- H2O + S-Adenosyl-homocysteine ⇌ Homocysteine + Adenosine in the cytosol. S-Adenosyl-L-homocysteine hydrolase (EC 3.3.1.1), encoded by L21SP2_RS11305.
- Homocysteine + 5-Methyltetrahydropteroyltri-L-glutamate ⇌ L-Methionine + Tetrahydropteroyltri-L-glutamate in the cytosol. 5-Methyltetrahydropteroyltri-L-glutamate:L-homocysteine S-methyltransferase (EC 2.1.1.14), encoded by L21SP2_RS14950.
- H2O + ATP + L-Methionine → Phosphate + PPi + S-Adenosyl-L-methionine + H+ in the cytosol. ATP:L-methionine S-adenosyltransferase (EC 2.5.1.6), encoded by L21SP2_RS15020.
- H2O + L-Methionine + trdox ⇌ L-Methionine S-oxide + trdrd in the cytosol. L-methionine:oxidized-thioredoxin S-oxidoreductase (EC 1.8.4.13, 1.8.4.14), encoded by L21SP2_RS06060.
- H2S2O3 + O-Acetyl-L-homoserine + trdrd → Acetate + H+ + Sulfite + Homocysteine + trdox in the cytosol. O-acetyl-L-homoserine acetate-lyase (L-homocysteine forming), encoded by L21SP2_RS02280 and L21SP2_RS10565 and L21SP2_RS13290.
- Homocysteine + 5-Methyltetrahydrofolate ⇌ L-Methionine + Tetrahydrofolate in the cytosol. 5-Methyltetrahydrofolate:L-homocysteine S-methyltransferase (EC 2.1.1.13), encoded by L21SP2_RS05995.
- Acetyl-CoA + L-Homoserine → CoA + O-Acetyl-L-homoserine in the cytosol. Acetyl-CoA:L-homoserine O-acetyltransferase (EC 2.3.1.31), encoded by L21SP2_RS05860.
- H2S + O-Acetyl-L-homoserine → Acetate + Homocysteine in the cytosol. O-acetyl-L-homoserine:hydrogen sulfide S-(3-amino-3-carboxypropyl)transferase (EC 2.5.1.49, 4.2.99.10), encoded by L21SP2_RS02280 and L21SP2_RS10565 and L21SP2_RS13290.